Nostoc-punctiforme (paromita98/RECONSTRUCTION-OF-GENOME-SCALE-METABOLIC-MODEL): thiazole component of thiamine diphosphate biosynthesis II
Organism: Nostoc punctiforme
9 reactions and 6 genes.

reaction | equation | compartment | EC | gene rule | PMID
rxn00269_c0: glycine:oxygen oxidoreductase (deaminating) | H2O + O2 + Glycine → H2O2 + Glyoxalate + NH3 | cytosol | 1.4.3.3, 1.4.3.19 | NC_010628_1_5099491_5097473 | -
rxn04092_c0: D-alanine:oxygen oxidoreductase (deaminating) | H2O + O2 + D-Alanine → Pyruvate + H2O2 + NH3 | cytosol | 1.4.3.3, 1.4.3.19 | NC_010628_1_5099491_5097473 | -
rxn03909_c0: 1-Deoxy-D-xylulose-5-phosphate pyruvate-lyase (carboxylating) | H+ + Pyruvate + Glyceraldehyde3-phosphate → CO2 + 1-deoxy-D-xylulose5-phosphate | cytosol | 2.2.1.7, 4.1.3.37 | NC_010628_1_6750856_6752760 | -
rxn27289_c0: thiazole synthase | 1-deoxy-D-xylulose5-phosphate + Iminoglycine + C-terminal Gly-NH-CH(2)-C(O)SH residue → 2 H2O + (2R,5Z)-4-methyl-5-[2-(phosphonatooxy)ethylidene]-2,5-dihydro-1,3-thiazole-2-carboxylate + C-terminal Gly-Gly residue | cytosol | 2.8.1.10 | NC_010628_1_5099491_5097473 | -
rxn04093_c0: sarcosine:oxygen oxidoreductase (deaminating) | H2O + O2 + Sarcosine → H2O2 + Glyoxalate + Methanamine | cytosol | 1.4.3.3, 1.4.3.19 | NC_010628_1_5099491_5097473 | -
rxn04094_c0: N-ethylglycine:oxygen oxidoreductase (deaminating) | H2O + O2 + N-Ethylglycine → H2O2 + Glyoxalate + Ethylamine | cytosol | 1.4.3.3, 1.4.3.19 | NC_010628_1_5099491_5097473 | -
rxn23045_c0: glycine oxidase | O2 + Glycine → H+ + H2O2 + Iminoglycine | cytosol | 1.4.3.3, 1.4.3.19 | NC_010628_1_5099491_5097473 | -
rxn25837_c0: RXN-9787 | L-Cysteine + a [ThiI sulfur-carrier protein]-L-cysteine → L-Alanine + a ThiI persulfide | cytosol | 2.8.1.7 | NC_010628_1_3197419_3196265 or NC_010628_1_516929_515796 or NC_010628_1_5977600_5978799 or NC_010628_1_8000286_7999165 | -
rxn25838_c0: RXN-9788 | 2 Reducedferredoxin + a ThiI persulfide + Adenylated-ThiS-Proteins → AMP + 2 Oxidizedferredoxin + a [ThiI sulfur-carrier protein]-L-cysteine + C-terminal Gly-NH-CH(2)-C(O)SH residue | cytosol | 2.8.1.7 | NC_010628_1_3197419_3196265 or NC_010628_1_516929_515796 or NC_010628_1_5977600_5978799 or NC_010628_1_8000286_7999165 | -

Genes: NC_010628_1_5099491_5097473, NC_010628_1_6750856_6752760, NC_010628_1_3197419_3196265, NC_010628_1_516929_515796, NC_010628_1_5977600_5978799, NC_010628_1_8000286_7999165